One subsystem of KBase model GCF_000013365.1, a genome-scale metabolic model of Rhodopseudomonas palustris HaA2: 14 reactions and 76 genes.
The model file names no subsystems; reactions are grouped by the subsystem or pathway that their identifiers have in BiGG, VMH, KEGG or MetaCyc, so a group may be only a fragment of its pathway.

1. Cob(1)alamin transport via ABC system, EC 3.6.3.33
   H2O [cytosol] + ATP [cytosol] + Cbl [extracellular space] → ADP [cytosol] + Phosphate [cytosol] + H+ [cytosol] + Cbl [cytosol]
   Genes: RPB_RS03730 and RPB_RS16540 and RPB_RS03725 and RPB_RS03735 and RPB_RS00510

2. ATP phosphohydrolase (glycerol-3-phosphate-importing), EC 3.6.3.20, 7.6.2.j
   H2O [cytosol] + ATP [cytosol] + Glycerol-3-phosphate [extracellular space] → ADP [cytosol] + Phosphate [cytosol] + H+ [cytosol] + Glycerol-3-phosphate [cytosol]
   Genes: (RPB_RS00890 and RPB_RS03310) or (RPB_RS23485 and RPB_RS00875 and RPB_RS03290) or (RPB_RS03305 and RPB_RS00880) or RPB_RS03300

3. nonpolar-amino-acid-transporting ATPase, EC 3.6.3.22
   H2O [cytosol] + ATP [cytosol] + L-Leucine [extracellular space] → ADP [cytosol] + Phosphate [cytosol] + H+ [cytosol] + L-Leucine [cytosol]
   Genes: (RPB_RS18030 and RPB_RS18585 and RPB_RS10300 and RPB_RS07975 and RPB_RS22305 and RPB_RS23310 and RPB_RS23455 and RPB_RS07905 and RPB_RS08365 and RPB_RS19610 and RPB_RS18245 and RPB_RS07830 and RPB_RS00730 and RPB_RS03540 and RPB_RS10470) or (RPB_RS10460 and RPB_RS22340) or (RPB_RS07840 and RPB_RS10305 and RPB_RS10465 and RPB_RS08765 and RPB_RS10310 and RPB_RS15950 and RPB_RS00720 and RPB_RS22295 and RPB_RS18575) or (RPB_RS08370 and RPB_RS10295 and RPB_RS03535 and RPB_RS11430 and RPB_RS00725 and RPB_RS22300 and RPB_RS18250 and RPB_RS18580) or (RPB_RS00715 and RPB_RS10305 and RPB_RS07845 and RPB_RS18570 and RPB_RS21180 and RPB_RS10465 and RPB_RS07920 and RPB_RS03530 and RPB_RS22290 and RPB_RS23320 and RPB_RS15955 and RPB_RS19615) or (RPB_RS18590 and RPB_RS18265 and RPB_RS10290)

4. ATP phosphohydrolase (taurine-importing), EC 3.6.3.36, 3.A.1.17.-
   H2O [cytosol] + ATP [cytosol] + Taurine [extracellular space] → ADP [cytosol] + Phosphate [cytosol] + H+ [cytosol] + Taurine [cytosol]
   Genes: (RPB_RS23850 and RPB_RS04740) or (RPB_RS07460 and RPB_RS05665) or RPB_RS07490 or (RPB_RS07495 and RPB_RS05670)

5. spermidine transport via ABC system, EC 3.6.3.31
   H2O [cytosol] + ATP [cytosol] + Spermidine [extracellular space] → ADP [cytosol] + Phosphate [cytosol] + H+ [cytosol] + Spermidine [cytosol]
   Genes: RPB_RS07335 and RPB_RS07325 and RPB_RS07330

6. putrescine transport via ABC system, EC 3.6.3.31
   H2O [cytosol] + ATP [cytosol] + Putrescine [extracellular space] → ADP [cytosol] + Phosphate [cytosol] + H+ [cytosol] + Putrescine [cytosol]
   Genes: RPB_RS07335 and RPB_RS07330 and RPB_RS07325

7. 3-phenylpropionate transport via proton symport, reversible
   H+ [extracellular space] + Phenylpropanoate [extracellular space] ⇌ H+ [cytosol] + Phenylpropanoate [cytosol]
   Genes: RPB_RS08185

8. ATP phosphohydrolase (disaccharide-importing), EC 3.6.3.18
   H2O [cytosol] + ATP [cytosol] + Amylotriose [extracellular space] → ADP [cytosol] + Phosphate [cytosol] + H+ [cytosol] + Amylotriose [cytosol]
   Genes: RPB_RS10555 and RPB_RS10550 and RPB_RS10540 and RPB_RS12830

9. Maltose-ABC transport, EC 3.6.3.18, 3.6.3.19, 3.A.1.1.-
   H2O [cytosol] + ATP [cytosol] + Maltose [extracellular space] → ADP [cytosol] + Phosphate [cytosol] + H+ [cytosol] + Maltose [cytosol]
   Genes: RPB_RS10540 or (RPB_RS10555 and RPB_RS10550 and RPB_RS12830)

10. Glycine betaine transport via ABC system, EC 3.A.1.12.-
   H2O [cytosol] + ATP [cytosol] + BET [extracellular space] → ADP [cytosol] + Phosphate [cytosol] + H+ [cytosol] + BET [cytosol]
   Genes: RPB_RS16840

11. nonpolar-amino-acid-transporting ATPase, EC 3.6.3.22
   H2O [cytosol] + ATP [cytosol] + L-Proline [extracellular space] → ADP [cytosol] + Phosphate [cytosol] + H+ [cytosol] + L-Proline [cytosol]
   Genes: RPB_RS16840

12. maltohexaose transport via ABC system
   H2O [cytosol] + ATP [cytosol] + Maltohexaose [extracellular space] → ADP [cytosol] + Phosphate [cytosol] + H+ [cytosol] + Maltohexaose [cytosol]
   Genes: RPB_RS10550 or (RPB_RS12830 and RPB_RS10555) or RPB_RS10540

13. nonpolar-amino-acid-transporting ATPase, EC 3.6.3.22
   H2O [cytosol] + ATP [cytosol] + L-Isoleucine [extracellular space] → ADP [cytosol] + Phosphate [cytosol] + H+ [cytosol] + L-Isoleucine [cytosol]
   Genes: (RPB_RS18030 and RPB_RS18585 and RPB_RS10300 and RPB_RS07975 and RPB_RS19610 and RPB_RS22305 and RPB_RS23310 and RPB_RS07830 and RPB_RS23455 and RPB_RS08365 and RPB_RS18245 and RPB_RS07905 and RPB_RS00730 and RPB_RS03540 and RPB_RS10470) or (RPB_RS10460 and RPB_RS22340) or (RPB_RS07840 and RPB_RS10305 and RPB_RS10465 and RPB_RS08765 and RPB_RS10310 and RPB_RS15950 and RPB_RS00720 and RPB_RS22295 and RPB_RS18575) or (RPB_RS08370 and RPB_RS10295 and RPB_RS03535 and RPB_RS11430 and RPB_RS00725 and RPB_RS22300 and RPB_RS18250 and RPB_RS18580) or (RPB_RS23320 and RPB_RS00715 and RPB_RS07845 and RPB_RS03530 and RPB_RS10305 and RPB_RS10465 and RPB_RS21180 and RPB_RS07920 and RPB_RS19615 and RPB_RS22290 and RPB_RS15955 and RPB_RS18570)

14. nonpolar-amino-acid-transporting ATPase, EC 3.6.3.22
   H2O [cytosol] + ATP [cytosol] + L-Valine [extracellular space] → ADP [cytosol] + Phosphate [cytosol] + H+ [cytosol] + L-Valine [cytosol]
   Genes: (RPB_RS18030 and RPB_RS18585 and RPB_RS10300 and RPB_RS07975 and RPB_RS19610 and RPB_RS22305 and RPB_RS23310 and RPB_RS07830 and RPB_RS23455 and RPB_RS08365 and RPB_RS18245 and RPB_RS07905 and RPB_RS00730 and RPB_RS03540 and RPB_RS10470) or (RPB_RS10460 and RPB_RS22340) or (RPB_RS07840 and RPB_RS10305 and RPB_RS10465 and RPB_RS08765 and RPB_RS10310 and RPB_RS15950 and RPB_RS00720 and RPB_RS22295 and RPB_RS18575) or (RPB_RS08370 and RPB_RS10295 and RPB_RS03535 and RPB_RS11430 and RPB_RS00725 and RPB_RS22300 and RPB_RS18250 and RPB_RS18580) or (RPB_RS00715 and RPB_RS22290 and RPB_RS03530 and RPB_RS18570 and RPB_RS07845 and RPB_RS10305 and RPB_RS21180 and RPB_RS10465 and RPB_RS19615 and RPB_RS23320 and RPB_RS15955 and RPB_RS07920)

Genes: RPB_RS03730, RPB_RS16540, RPB_RS03725, RPB_RS03735, RPB_RS00510, RPB_RS00890, RPB_RS03310, RPB_RS23485, RPB_RS00875, RPB_RS03290, RPB_RS03305, RPB_RS00880, RPB_RS03300, RPB_RS18030, RPB_RS18585, RPB_RS10300, RPB_RS07975, RPB_RS22305, RPB_RS23310, RPB_RS23455, RPB_RS07905, RPB_RS08365, RPB_RS19610, RPB_RS18245, RPB_RS07830, RPB_RS00730, RPB_RS03540, RPB_RS10470, RPB_RS10460, RPB_RS22340, RPB_RS07840, RPB_RS10305, RPB_RS10465, RPB_RS08765, RPB_RS10310, RPB_RS15950, RPB_RS00720, RPB_RS22295, RPB_RS18575, RPB_RS08370, RPB_RS10295, RPB_RS03535, RPB_RS11430, RPB_RS00725, RPB_RS22300, RPB_RS18250, RPB_RS18580, RPB_RS00715, RPB_RS07845, RPB_RS18570, RPB_RS21180, RPB_RS07920, RPB_RS03530, RPB_RS22290, RPB_RS23320, RPB_RS15955, RPB_RS19615, RPB_RS18590, RPB_RS18265, RPB_RS10290, RPB_RS23850, RPB_RS04740, RPB_RS07460, RPB_RS05665, RPB_RS07490, RPB_RS07495, RPB_RS05670, RPB_RS07335, RPB_RS07325, RPB_RS07330, RPB_RS08185, RPB_RS10555, RPB_RS10550, RPB_RS10540, RPB_RS12830, RPB_RS16840

Subsystem: Transport, Inner Membrane